# Biosynthesis of amino acids - Haloplanus rubicundus CBA1112
KEGG pathway haq01230
Organism: Haloplanus rubicundus CBA1112 (Prokaryotes > Archaea > Methanobacteriota > Haloplanus)
Genes are placed on KEGG's reference pathway by orthology. The organism may not use every step.
Class: Pathway map

This map presents a modular architecture of the biosynthesis pathways of twenty amino acids, which may be viewed as consisting of the core part and its extensions. The core part is the KEGG module for conversion of three-carbon compounds from glyceraldehyde-3P to pyruvate, together with the pathways around serine and glycine. This KEGG module is the most conserved one in the KEGG MODULE database and is found in almost all the completely sequenced genomes. The extensions are the pathways containing the reaction modules RM001, RM033, RM032, and RM002 for biosynthesis of branched-chain amino acids (left) and basic amino acids (bottom), and the pathways for biosynthesis of histidine and aromatic amino acids (top right). It is interesting to note that the so-called essential amino acids that cannot be synthesized in human and other organisms generally appear in these extensions. Furthermore, the bottom extension of basic amino acids appears to be most divergent containing multiple pathways for lysine biosynthesis and multiple gene sets for arginine biosynthesis.

Valine/isoleucine biosynthesis, pyruvate => valine / 2-oxobutanoate => isoleucine (module M00019, complete in this genome):
(1) Pyruvate => (S)-2-Acetolactate. (S)-2-Acetolactate + CO2 <=> 2 Pyruvate (R00226, EC 2.2.1.6). Catalysed by acetolactate synthase I/II/III large subunit: DU484_00935, DU484_04870, ilvB (DU484_13640); acetolactate synthase I/III small subunit: DU484_13635.
(2) (S)-2-Acetolactate <=> 3-Hydroxy-3-methyl-2-oxobutanoic acid (R05071, EC 1.1.1.86). Catalysed by ketol-acid reductoisomerase: DU484_13630.
(3) 3-Hydroxy-3-methyl-2-oxobutanoic acid => (R)-2,3-Dihydroxy-3-methylbutanoate. (R)-2,3-Dihydroxy-3-methylbutanoate + NADP+ <=> 3-Hydroxy-3-methyl-2-oxobutanoic acid + NADPH + H+ (R04440, EC 1.1.1.86). Catalysed by ketol-acid reductoisomerase: DU484_13630.
Alternative to steps 2-3: (S)-2-Acetolactate => (R)-2,3-Dihydroxy-3-methylbutanoate. (R)-2,3-Dihydroxy-3-methylbutanoate + NADP+ <=> (S)-2-Acetolactate + NADPH + H+ (R04439, EC 1.1.1.86). Catalysed by ketol-acid reductoisomerase: DU484_13630.
(4) (R)-2,3-Dihydroxy-3-methylbutanoate => 3-Methyl-2-oxobutanoic acid. (R)-2,3-Dihydroxy-3-methylbutanoate <=> 3-Methyl-2-oxobutanoic acid + H2O (R04441, EC 4.2.1.9). Catalysed by dihydroxy-acid dehydratase: ilvD (DU484_16795).
(5) 3-Methyl-2-oxobutanoic acid <=> L-Valine. L-Valine + 2-Oxoglutarate <=> 3-Methyl-2-oxobutanoic acid + L-Glutamate (R01214, EC 2.6.1.42). Catalysed by branched-chain amino acid aminotransferase: DU484_04915, DU484_09430, DU484_16915.
(6) New starting compound: 2-Oxobutanoate => (S)-2-Aceto-2-hydroxybutanoate. Pyruvate + 2-Oxobutanoate <=> (S)-2-Aceto-2-hydroxybutanoate + CO2 (R08648, EC 2.2.1.6). Catalysed by acetolactate synthase I/II/III large subunit: DU484_00935, DU484_04870, ilvB; acetolactate synthase I/III small subunit: DU484_13635.
(7) (S)-2-Aceto-2-hydroxybutanoate <=> (R)-3-Hydroxy-3-methyl-2-oxopentanoate (R05069, EC 1.1.1.86). Catalysed by ketol-acid reductoisomerase: DU484_13630.
(8) (R)-3-Hydroxy-3-methyl-2-oxopentanoate => (R)-2,3-Dihydroxy-3-methylpentanoate. (R)-2,3-Dihydroxy-3-methylpentanoate + NADP+ <=> (R)-3-Hydroxy-3-methyl-2-oxopentanoate + NADPH + H+ (R05068, EC 1.1.1.86). Catalysed by ketol-acid reductoisomerase: DU484_13630.
(9) (R)-2,3-Dihydroxy-3-methylpentanoate => (S)-3-Methyl-2-oxopentanoic acid. (R)-2,3-Dihydroxy-3-methylpentanoate <=> (S)-3-Methyl-2-oxopentanoic acid + H2O (R05070, EC 4.2.1.9). Catalysed by dihydroxy-acid dehydratase: ilvD.
(10) (S)-3-Methyl-2-oxopentanoic acid <=> L-Isoleucine. L-Isoleucine + 2-Oxoglutarate <=> (S)-3-Methyl-2-oxopentanoic acid + L-Glutamate (R02199, EC 2.6.1.42). Catalysed by branched-chain amino acid aminotransferase: DU484_04915, DU484_09430, DU484_16915.

Glycolysis, core module involving three-carbon compounds (module M00002, complete in this genome):
(1) Glycerone phosphate <=> D-Glyceraldehyde 3-phosphate. D-Glyceraldehyde 3-phosphate <=> Glycerone phosphate (R01015, EC 5.3.1.1). Catalysed by triosephosphate isomerase (TIM): tpiA (DU484_09055).
(2) D-Glyceraldehyde 3-phosphate <=> 3-Phospho-D-glyceroyl phosphate. D-Glyceraldehyde 3-phosphate + Orthophosphate + NAD+ <=> 3-Phospho-D-glyceroyl phosphate + NADH + H+ (R01061, EC 1.2.1.59). Catalysed by glyceraldehyde-3-phosphate dehydrogenase (NAD(P)+) (phosphorylating): DU484_02720, DU484_18510. Alternatively: D-Glyceraldehyde 3-phosphate + Orthophosphate + NADP+ <=> 3-Phospho-D-glyceroyl phosphate + NADPH + H+ (R01063, EC 1.2.1.59). Catalysed by glyceraldehyde-3-phosphate dehydrogenase (NAD(P)+) (phosphorylating): DU484_02720, DU484_18510.
(3) 3-Phospho-D-glyceroyl phosphate <=> 3-Phospho-D-glycerate. ATP + 3-Phospho-D-glycerate <=> ADP + 3-Phospho-D-glyceroyl phosphate (R01512, EC 2.7.2.3). Catalysed by phosphoglycerate kinase: DU484_18520.
(4) 3-Phospho-D-glycerate <=> 2-Phospho-D-glycerate. 2-Phospho-D-glycerate <=> 3-Phospho-D-glycerate (R01518, EC 5.4.2.11, 5.4.2.12). Catalysed by 2,3-bisphosphoglycerate-independent phosphoglycerate mutase: DU484_16330; 2,3-bisphosphoglycerate-dependent phosphoglycerate mutase: DU484_02235.
(5) 2-Phospho-D-glycerate <=> Phosphoenolpyruvate. 2-Phospho-D-glycerate <=> Phosphoenolpyruvate + H2O (R00658, EC 4.2.1.11). Catalysed by enolase 1/2/3: DU484_02210, DU484_06280, DU484_13155.
(6) Phosphoenolpyruvate => Pyruvate. ATP + Pyruvate <=> ADP + Phosphoenolpyruvate (R00200, EC 2.7.1.40). Catalysed by pyruvate kinase: pyk (DU484_06850).

Tryptophan biosynthesis, chorismate => tryptophan (module M00023, complete in this genome):
(1) Chorismate => Anthranilate. Chorismate + Ammonia <=> Anthranilate + Pyruvate + H2O (R00985, EC 4.1.3.27). Catalysed by anthranilate synthase component I: trpE (DU484_15105), pabB (DU484_16905); anthranilate synthase component II: DU484_15100, DU484_16910. Alternatively: Chorismate + L-Glutamine <=> Anthranilate + Pyruvate + L-Glutamate (R00986, EC 4.1.3.27). Catalysed by anthranilate synthase component I: trpE, pabB; anthranilate synthase component II: DU484_15100, DU484_16910.
(2) Anthranilate => N-(5-Phospho-D-ribosyl)anthranilate. N-(5-Phospho-D-ribosyl)anthranilate + Diphosphate <=> Anthranilate + 5-Phospho-alpha-D-ribose 1-diphosphate (R01073, EC 2.4.2.18). Catalysed by anthranilate phosphoribosyltransferase: DU484_02640, trpD (DU484_15115).
(3) N-(5-Phospho-D-ribosyl)anthranilate <=> 1-(2-Carboxyphenylamino)-1-deoxy-D-ribulose 5-phosphate (R03509, EC 5.3.1.24). Catalysed by phosphoribosylanthranilate isomerase: DU484_15110.
(4) 1-(2-Carboxyphenylamino)-1-deoxy-D-ribulose 5-phosphate => Indoleglycerol phosphate. 1-(2-Carboxyphenylamino)-1-deoxy-D-ribulose 5-phosphate <=> Indoleglycerol phosphate + CO2 + H2O (R03508, EC 4.1.1.48). Catalysed by indole-3-glycerol phosphate synthase: DU484_08610.
(5) Indoleglycerol phosphate => L-Tryptophan. L-Serine + Indoleglycerol phosphate <=> L-Tryptophan + D-Glyceraldehyde 3-phosphate + H2O (R02722, EC 4.2.1.20). Catalysed by tryptophan synthase alpha chain: DU484_08620; tryptophan synthase beta chain: trpB (DU484_08615), trpB (DU484_11700).

Threonine biosynthesis, aspartate => homoserine => threonine (module M00018, complete in this genome):
(1) L-Aspartate => 4-Phospho-L-aspartate. ATP + L-Aspartate <=> ADP + 4-Phospho-L-aspartate (R00480, EC 2.7.2.4). Catalysed by aspartate kinase: DU484_02895.
(2) 4-Phospho-L-aspartate => L-Aspartate 4-semialdehyde. L-Aspartate 4-semialdehyde + Orthophosphate + NADP+ <=> 4-Phospho-L-aspartate + NADPH + H+ (R02291, EC 1.2.1.11). Catalysed by aspartate-semialdehyde dehydrogenase: asd (DU484_10860).
(3) L-Aspartate 4-semialdehyde => L-Homoserine. L-Homoserine + NAD+ <=> L-Aspartate 4-semialdehyde + NADH + H+ (R01773, EC 1.1.1.3). Catalysed by homoserine dehydrogenase: DU484_18240. Alternatively: L-Homoserine + NADP+ <=> L-Aspartate 4-semialdehyde + NADPH + H+ (R01775, EC 1.1.1.3). Catalysed by homoserine dehydrogenase: DU484_18240.
(4) L-Homoserine => O-Phospho-L-homoserine. ATP + L-Homoserine <=> ADP + O-Phospho-L-homoserine (R01771, EC 2.7.1.39). Catalysed by homoserine kinase: DU484_17085.
(5) O-Phospho-L-homoserine => L-Threonine. O-Phospho-L-homoserine + H2O <=> L-Threonine + Orthophosphate (R01466, EC 4.2.3.1). Catalysed by threonine synthase: DU484_02590, DU484_04055, DU484_09335.

Ornithine biosynthesis, mediated by LysW, glutamate => ornithine (module M00763, complete in this genome):
(1) L-Glutamate => LysW-L-glutamate. L-Glutamate + alpha-Aminoadipate carrier protein LysW + ATP <=> LysW-L-glutamate + ADP + Orthophosphate (R10929, EC 6.3.2.60). Catalysed by glutamate---[amino group carrier protein] ligase: lysX (DU484_03085).
(2) LysW-L-glutamate => LysW-L-glutamyl 5-phosphate. LysW-L-glutamate + ATP <=> LysW-L-glutamyl 5-phosphate + ADP (R10930, EC 2.7.2.19). Catalysed by [amino group carrier protein]-L-2-aminoadipate/L-glutamate 6-kinase: DU484_03075.
(3) LysW-L-glutamyl 5-phosphate => LysW-L-glutamate 5-semialdehyde. LysW-L-glutamyl 5-phosphate + NADPH + H+ <=> LysW-L-glutamate 5-semialdehyde + NADP+ + Orthophosphate (R10931, EC 1.2.1.106). Catalysed by [amino group carrier protein]-6-phospho-L-2-aminoadipate/5-phospho-L-glutamate reductase: DU484_03080.
(4) LysW-L-glutamate 5-semialdehyde => LysW-L-ornithine. LysW-L-glutamate 5-semialdehyde + L-Glutamate <=> LysW-L-ornithine + 2-Oxoglutarate (R10932, EC 2.6.1.-). Catalysed by [amino-group carrier protein]-gamma-(L-lysyl/L-ornithyl)-L-glutamate aminotransferase: DU484_03070.
(5) LysW-L-ornithine => L-Ornithine. LysW-L-ornithine + H2O <=> L-Ornithine + alpha-Aminoadipate carrier protein LysW (R10933, EC 3.5.1.132). Catalysed by [amino group carrier protein]-lysine/ornithine hydrolase: DU484_03065.

Citrate cycle, first carbon oxidation, oxaloacetate => 2-oxoglutarate (module M00010, complete in this genome):
(1) Oxaloacetate + Acetyl-CoA => Citrate. Citrate + CoA <=> Acetyl-CoA + H2O + Oxaloacetate (R00351, EC 2.3.3.5). Catalysed by 2-methylcitrate synthase: DU484_06415.
(2) Citrate => Isocitrate. Citrate <=> cis-Aconitate + H2O (R01325, EC 4.2.1.3). Catalysed by aconitate hydratase: DU484_04090, DU484_04150. Then: Isocitrate <=> cis-Aconitate + H2O (R01900, EC 4.2.1.3). Catalysed by aconitate hydratase: DU484_04090, DU484_04150. Alternatively: Citrate <=> Isocitrate (R01324, EC 4.2.1.3). Catalysed by aconitate hydratase: DU484_04090, DU484_04150.
(3) Isocitrate => 2-Oxoglutarate. Isocitrate + NADP+ <=> Oxalosuccinate + NADPH + H+ (R01899, EC 1.1.1.42). Catalysed by isocitrate dehydrogenase: icd (DU484_18015). Then: Oxalosuccinate <=> 2-Oxoglutarate + CO2 (R00268, EC 1.1.1.42). Catalysed by isocitrate dehydrogenase: icd. Alternatively: Isocitrate + NADP+ <=> 2-Oxoglutarate + CO2 + NADPH + H+ (R00267, EC 1.1.1.42). Catalysed by isocitrate dehydrogenase: icd.

Proline biosynthesis, glutamate => proline (module M00015, complete in this genome):
(1) L-Glutamate => L-Glutamyl 5-phosphate. ATP + L-Glutamate <=> ADP + L-Glutamyl 5-phosphate (R00239, EC 2.7.2.11). Catalysed by glutamate 5-kinase: proB (DU484_11295).
(2) L-Glutamyl 5-phosphate => L-Glutamate 5-semialdehyde. L-Glutamate 5-semialdehyde + Orthophosphate + NADP+ <=> L-Glutamyl 5-phosphate + NADPH + H+ (R03313, EC 1.2.1.41). Catalysed by glutamate-5-semialdehyde dehydrogenase: DU484_11290.
(3) L-Glutamate 5-semialdehyde => (S)-1-Pyrroline-5-carboxylate. L-Glutamate 5-semialdehyde <=> (S)-1-Pyrroline-5-carboxylate + H2O (R03314). Non-enzymatic.
(4) (S)-1-Pyrroline-5-carboxylate => L-Proline. L-Proline + NADP+ <=> (S)-1-Pyrroline-5-carboxylate + NADPH + H+ (R01251, EC 1.5.1.2). Catalysed by pyrroline-5-carboxylate reductase: proC (DU484_11300).

Arginine biosynthesis, ornithine => arginine (module M00844, complete in this genome):
(1) Carbamoyl phosphate + L-Ornithine => L-Citrulline. Carbamoyl phosphate + L-Ornithine <=> Orthophosphate + L-Citrulline (R01398, EC 2.1.3.3). Catalysed by ornithine carbamoyltransferase: argF (DU484_03060).
(2) L-Citrulline + L-Aspartate => N-(L-Arginino)succinate. ATP + L-Citrulline + L-Aspartate <=> AMP + Diphosphate + N-(L-Arginino)succinate (R01954, EC 6.3.4.5). Catalysed by argininosuccinate synthase: DU484_03090.
(3) N-(L-Arginino)succinate => L-Arginine + Fumarate. N-(L-Arginino)succinate <=> Fumarate + L-Arginine (R01086, EC 4.3.2.1). Catalysed by argininosuccinate lyase: argH (DU484_11225).

Cysteine biosynthesis, serine => cysteine (module M00021, complete in this genome):
(1) L-Serine => O-Acetyl-L-serine. L-Serine + Acetyl-CoA <=> O-Acetyl-L-serine + CoA (R00586, EC 2.3.1.30). Catalysed by serine O-acetyltransferase: DU484_01965.
(2) O-Acetyl-L-serine + Hydrogen sulfide => L-Cysteine. O-Acetyl-L-serine + Hydrogen sulfide <=> L-Cysteine + Acetate (R00897, EC 2.5.1.47). Catalysed by cysteine synthase: cysK (DU484_03165), DU484_10095.

Lysine biosynthesis, succinyl-DAP pathway, aspartate => lysine (module M00016, partly present):
(1) L-Aspartate => 4-Phospho-L-aspartate. Reaction R00480 (DU484_02895), as in step 1 of module M00018.
(2) 4-Phospho-L-aspartate => L-Aspartate 4-semialdehyde. Reaction R02291 (asd), as in step 2 of module M00018.
(3) L-Aspartate 4-semialdehyde => (2S,4S)-4-Hydroxy-2,3,4,5-tetrahydrodipicolinate. L-Aspartate 4-semialdehyde + Pyruvate <=> (2S,4S)-4-Hydroxy-2,3,4,5-tetrahydrodipicolinate + H2O (R10147, EC 4.3.3.7). Catalysed by 4-hydroxy-tetrahydrodipicolinate synthase: DU484_11765, DU484_16880.
(4) (2S,4S)-4-Hydroxy-2,3,4,5-tetrahydrodipicolinate => 2,3,4,5-Tetrahydrodipicolinate. 2,3,4,5-Tetrahydrodipicolinate + NAD+ + H2O <=> (2S,4S)-4-Hydroxy-2,3,4,5-tetrahydrodipicolinate + NADH + H+ (R04198, EC 1.17.1.8). Catalysed by 4-hydroxy-tetrahydrodipicolinate reductase: dapB (DU484_11770). Alternatively: 2,3,4,5-Tetrahydrodipicolinate + NADP+ + H2O <=> (2S,4S)-4-Hydroxy-2,3,4,5-tetrahydrodipicolinate + NADPH + H+ (R04199, EC 1.17.1.8). Catalysed by 4-hydroxy-tetrahydrodipicolinate reductase: dapB.
(5) 2,3,4,5-Tetrahydrodipicolinate => N-Succinyl-2-L-amino-6-oxoheptanedioate. Succinyl-CoA + 2,3,4,5-Tetrahydrodipicolinate + H2O <=> CoA + N-Succinyl-2-L-amino-6-oxoheptanedioate (R04365, EC 2.3.1.117). Catalysed by 2,3,4,5-tetrahydropyridine-2,6-dicarboxylate N-succinyltransferase: DU484_11775.
(6) N-Succinyl-2-L-amino-6-oxoheptanedioate => N-Succinyl-LL-2,6-diaminoheptanedioate. Reaction R04475. No gene is listed for this step.
(7) N-Succinyl-LL-2,6-diaminoheptanedioate => LL-2,6-Diaminoheptanedioate. N-Succinyl-LL-2,6-diaminoheptanedioate + H2O <=> Succinate + LL-2,6-Diaminoheptanedioate (R02734, EC 3.5.1.18). Catalysed by succinyl-diaminopimelate desuccinylase: DU484_11790, DU484_12625.
(8) LL-2,6-Diaminoheptanedioate <=> meso-2,6-Diaminoheptanedioate (R02735, EC 5.1.1.7). Catalysed by diaminopimelate epimerase: dapF (DU484_11785).
(9) meso-2,6-Diaminoheptanedioate => L-Lysine. meso-2,6-Diaminoheptanedioate <=> L-Lysine + CO2 (R00451, EC 4.1.1.20). Catalysed by diaminopimelate decarboxylase: lysA (DU484_11780).

Histidine biosynthesis, PRPP => histidine (module M00026, partly present):
(1) 5-Phospho-alpha-D-ribose 1-diphosphate => 1-(5-Phospho-D-ribosyl)-ATP. 1-(5-Phospho-D-ribosyl)-ATP + Diphosphate <=> ATP + 5-Phospho-alpha-D-ribose 1-diphosphate (R01071, EC 2.4.2.17). Catalysed by ATP phosphoribosyltransferase: DU484_01135.
(2) 1-(5-Phospho-D-ribosyl)-ATP => Phosphoribosyl-AMP. 1-(5-Phospho-D-ribosyl)-ATP + H2O <=> Phosphoribosyl-AMP + Diphosphate (R04035, EC 3.6.1.31). Catalysed by phosphoribosyl-ATP pyrophosphohydrolase: hisE (DU484_05040).
(3) Phosphoribosyl-AMP => 5-(5-Phospho-D-ribosylaminoformimino)-1-(5-phosphoribosyl)-imidazole-4-carboxamide. Phosphoribosyl-AMP + H2O <=> 5-(5-Phospho-D-ribosylaminoformimino)-1-(5-phosphoribosyl)-imidazole-4-carboxamide (R04037, EC 3.5.4.19). Catalysed by phosphoribosyl-AMP cyclohydrolase: DU484_01985.
(4) 5-(5-Phospho-D-ribosylaminoformimino)-1-(5-phosphoribosyl)-imidazole-4-carboxamide <=> N-(5'-Phospho-D-1'-ribulosylformimino)-5-amino-1-(5''-phospho-D-ribosyl)-4-imidazolecarboxamide (R04640, EC 5.3.1.16). Catalysed by phosphoribosylformimino-5-aminoimidazole carboxamide ribotide isomerase: DU484_01970.
(5) N-(5'-Phospho-D-1'-ribulosylformimino)-5-amino-1-(5''-phospho-D-ribosyl)-4-imidazolecarboxamide => D-erythro-1-(Imidazol-4-yl)glycerol 3-phosphate. N-(5'-Phospho-D-1'-ribulosylformimino)-5-amino-1-(5''-phospho-D-ribosyl)-4-imidazolecarboxamide + L-Glutamine <=> D-erythro-1-(Imidazol-4-yl)glycerol 3-phosphate + 1-(5'-Phosphoribosyl)-5-amino-4-imidazolecarboxamide + L-Glutamate (R04558, EC 4.3.2.10). Catalysed by imidazole glycerol-phosphate synthase subunit HisF: DU484_11730; imidazole glycerol-phosphate synthase subunit HisH: DU484_06505.
(6) D-erythro-1-(Imidazol-4-yl)glycerol 3-phosphate => 3-(Imidazol-4-yl)-2-oxopropyl phosphate. D-erythro-1-(Imidazol-4-yl)glycerol 3-phosphate <=> 3-(Imidazol-4-yl)-2-oxopropyl phosphate + H2O (R03457, EC 4.2.1.19). Catalysed by imidazoleglycerol-phosphate dehydratase: DU484_01960.
(7) 3-(Imidazol-4-yl)-2-oxopropyl phosphate => L-Histidinol phosphate. L-Histidinol phosphate + 2-Oxoglutarate <=> 3-(Imidazol-4-yl)-2-oxopropyl phosphate + L-Glutamate (R03243, EC 2.6.1.9). Catalysed by histidinol-phosphate aminotransferase: DU484_09030.
(8) L-Histidinol phosphate => L-Histidinol. Reaction R03013. No gene is listed for this step.
(9) L-Histidinol => L-Histidinal. L-Histidinol + NAD+ <=> L-Histidinal + NADH + H+ (R03012, EC 1.1.1.23). Catalysed by histidinol dehydrogenase: hisD (DU484_09765).
(10) L-Histidinal => L-Histidine. L-Histidinal + H2O + NAD+ <=> L-Histidine + NADH + H+ (R01163, EC 1.1.1.23). Catalysed by histidinol dehydrogenase: hisD.

Methionine biosynthesis, aspartate => homoserine => methionine (module M00017, partly present):
(1) L-Aspartate => 4-Phospho-L-aspartate. Reaction R00480 (DU484_02895), as in step 1 of module M00018.
(2) 4-Phospho-L-aspartate => L-Aspartate 4-semialdehyde. Reaction R02291 (asd), as in step 2 of module M00018.
(3) L-Aspartate 4-semialdehyde => L-Homoserine. Reaction R01773 (DU484_18240), as in step 3 of module M00018. Alternatively: Reaction R01775 (DU484_18240), as in step 3 of module M00018.
(4) L-Homoserine => O-Succinyl-L-homoserine. Succinyl-CoA + L-Homoserine <=> CoA + O-Succinyl-L-homoserine (R01777, EC 2.3.1.46). Catalysed by homoserine O-acetyltransferase/O-succinyltransferase: metX (DU484_02525), DU484_03055.
(5) O-Succinyl-L-homoserine => L-Cystathionine. Reaction R03260. No gene is listed for this step.
(6) From the product of step 3: L-Homoserine => O-Phospho-L-homoserine. Reaction R01771 (DU484_17085), as in step 4 of module M00018.
(7) O-Phospho-L-homoserine => L-Cystathionine. Reaction R13363. No gene is listed for this step.
(8) L-Cystathionine => L-Homocysteine. Reaction R01286. No gene is listed for this step.
(9) L-Homocysteine => L-Methionine. 5-Methyltetrahydropteroyltri-L-glutamate + L-Homocysteine <=> Tetrahydropteroyltri-L-glutamate + L-Methionine (R04405, EC 2.1.1.14). Catalysed by 5-methyltetrahydropteroyltriglutamate--homocysteine methyltransferase: DU484_09970, DU484_09975.

Shikimate pathway, phosphoenolpyruvate + erythrose-4P => chorismate (module M00022, partly present):
(1) Phosphoenolpyruvate + D-Erythrose 4-phosphate => 2-Dehydro-3-deoxy-D-arabino-heptonate 7-phosphate. Reaction R01826. No gene is listed for this step.
(2) 2-Dehydro-3-deoxy-D-arabino-heptonate 7-phosphate => 3-Dehydroquinate. Reaction R03083. No gene is listed for this step.
(3) 3-Dehydroquinate => 3-Dehydroshikimate. 3-Dehydroquinate <=> 3-Dehydroshikimate + H2O (R03084, EC 4.2.1.10). Catalysed by 3-dehydroquinate dehydratase I: DU484_08550.
(4) 3-Dehydroshikimate => Shikimate. Shikimate + NADP+ <=> 3-Dehydroshikimate + NADPH + H+ (R02413, EC 1.1.1.25). Catalysed by shikimate dehydrogenase: DU484_09420.
(5) Shikimate => Shikimate 3-phosphate. ATP + Shikimate <=> ADP + Shikimate 3-phosphate (R02412, EC 2.7.1.71). Catalysed by shikimate kinase: DU484_09240.
(6) Shikimate 3-phosphate => 5-O-(1-Carboxyvinyl)-3-phosphoshikimate. Phosphoenolpyruvate + Shikimate 3-phosphate <=> Orthophosphate + 5-O-(1-Carboxyvinyl)-3-phosphoshikimate (R03460, EC 2.5.1.19). Catalysed by 3-phosphoshikimate 1-carboxyvinyltransferase: aroA (DU484_09095).
(7) 5-O-(1-Carboxyvinyl)-3-phosphoshikimate => Chorismate. 5-O-(1-Carboxyvinyl)-3-phosphoshikimate <=> Chorismate + Orthophosphate (R01714, EC 4.2.3.5). Catalysed by chorismate synthase: DU484_09090.

Lysine biosynthesis, mediated by LysW, 2-aminoadipate => lysine (module M00031, partly present):
(1) L-2-Aminoadipate => LysW-gamma-L-alpha-aminoadipate. Reaction R09775. No gene is listed for this step.
(2) LysW-gamma-L-alpha-aminoadipate => LysW-gamma-L-alpha-aminoadipyl 6-phosphate. LysW-gamma-L-alpha-aminoadipate + ATP <=> LysW-gamma-L-alpha-aminoadipyl 6-phosphate + ADP (R09776, EC 2.7.2.17). Catalysed by [amino group carrier protein]-L-2-aminoadipate/L-glutamate 6-kinase: DU484_03075.
(3) LysW-gamma-L-alpha-aminoadipyl 6-phosphate => LysW-gamma-L-alpha-aminoadipate 6-semialdehyde. LysW-gamma-L-alpha-aminoadipyl 6-phosphate + NADPH + H+ <=> LysW-gamma-L-alpha-aminoadipate 6-semialdehyde + NADP+ + Orthophosphate (R09777, EC 1.2.1.103). Catalysed by [amino group carrier protein]-6-phospho-L-2-aminoadipate/5-phospho-L-glutamate reductase: DU484_03080.
(4) LysW-gamma-L-alpha-aminoadipate 6-semialdehyde => LysW-gamma-L-lysine. LysW-gamma-L-alpha-aminoadipate 6-semialdehyde + L-Glutamate <=> LysW-gamma-L-lysine + 2-Oxoglutarate (R09778, EC 2.6.1.118). Catalysed by [amino-group carrier protein]-gamma-(L-lysyl/L-ornithyl)-L-glutamate aminotransferase: DU484_03070.
(5) LysW-gamma-L-lysine => L-Lysine. LysW-gamma-L-lysine + H2O <=> L-Lysine + alpha-Aminoadipate carrier protein LysW (R09779, EC 3.5.1.130). Catalysed by [amino group carrier protein]-lysine/ornithine hydrolase: DU484_03065.

Phenylalanine biosynthesis, chorismate => phenylpyruvate => phenylalanine (module M00024, partly present):
(1) Chorismate <=> Prephenate (R01715, EC 5.4.99.5). Catalysed by chorismate mutase: DU484_09245.
(2) Prephenate => Phenylpyruvate. Prephenate <=> Phenylpyruvate + H2O + CO2 (R01373, EC 4.2.1.51). Catalysed by prephenate dehydratase: DU484_06495.
(3) Phenylpyruvate => L-Phenylalanine. L-Phenylalanine + 2-Oxoglutarate <=> Phenylpyruvate + L-Glutamate (R00694, EC 2.6.1.1, 2.6.1.9). Catalysed by aspartate aminotransferase: DU484_06835, DU484_10625, DU484_11845; histidinol-phosphate aminotransferase: DU484_09030.

Tyrosine biosynthesis, chorismate => HPP => tyrosine (module M00025, partly present):
(1) Chorismate => Prephenate. Reaction R01715 (DU484_09245), as in step 1 of module M00024.
(2) Prephenate => 3-(4-Hydroxyphenyl)pyruvate. Prephenate + NAD+ <=> 3-(4-Hydroxyphenyl)pyruvate + CO2 + NADH + H+ (R01728, EC 1.3.1.12). Catalysed by prephenate dehydrogenase: DU484_09290.
(3) 3-(4-Hydroxyphenyl)pyruvate => L-Tyrosine. L-Tyrosine + 2-Oxoglutarate <=> 3-(4-Hydroxyphenyl)pyruvate + L-Glutamate (R00734, EC 2.6.1.1, 2.6.1.9). Catalysed by aspartate aminotransferase: DU484_06835, DU484_10625, DU484_11845; histidinol-phosphate aminotransferase: DU484_09030.

Isoleucine biosynthesis, pyruvate => 2-oxobutanoate (module M00535, partly present):
(1) Pyruvate => (R)-2-Methylmalate. Reaction R07399. No gene is listed for this step.
(2) (R)-2-Methylmalate => 2-Methylmaleate. (R)-2-Methylmalate <=> 2-Methylmaleate + H2O (R03896, EC 4.2.1.35). Catalysed by 3-isopropylmalate/(R)-2-methylmalate dehydratase large subunit: leuC (DU484_13620); 3-isopropylmalate/(R)-2-methylmalate dehydratase small subunit: leuD (DU484_13615).
(3) 2-Methylmaleate => D-erythro-3-Methylmalate. 2-Methylmaleate + H2O <=> D-erythro-3-Methylmalate (R03898, EC 4.2.1.35). Catalysed by 3-isopropylmalate/(R)-2-methylmalate dehydratase large subunit: leuC; 3-isopropylmalate/(R)-2-methylmalate dehydratase small subunit: leuD.
(4) D-erythro-3-Methylmalate => 2-Oxobutanoate. 2-Oxobutanoate + CO2 + NADH + H+ <=> D-erythro-3-Methylmalate + NAD+ (R00994, EC 1.1.1.85). Catalysed by 3-isopropylmalate dehydrogenase: DU484_13610.

Serine biosynthesis, glycerate-3P => serine (module M00020, partly present):
(1) 3-Phospho-D-glycerate <=> 3-Phosphonooxypyruvate. 3-Phospho-D-glycerate + NAD+ <=> 3-Phosphonooxypyruvate + NADH + H+ (R01513, EC 1.1.1.95). Catalysed by D-3-phosphoglycerate dehydrogenase / 2-oxoglutarate reductase: DU484_00890, DU484_01950, DU484_02570, DU484_10525.
(2) 3-Phosphonooxypyruvate <=> O-Phospho-L-serine. Reaction R04173. No gene is listed for this step.
(3) O-Phospho-L-serine => L-Serine. O-Phospho-L-serine + H2O <=> L-Serine + Orthophosphate (R00582, EC 3.1.3.3). Catalysed by phosphoserine phosphatase: serB (DU484_02565).

Further reactions:
N-Acetyl-L-citrulline => L-Citrulline. N-Acetyl-L-citrulline + H2O <=> Acetate + L-Citrulline (R09107, EC 3.5.1.16). Catalysed by acetylornithine deacetylase: DU484_17835.
L-Threonine => 2-Oxobutanoate. L-Threonine <=> 2-Oxobutanoate + Ammonia (R00996, EC 4.3.1.19). Catalysed by threonine dehydratase: DU484_02080, DU484_06425.
L-Methionine => S-Adenosyl-L-methionine. Orthophosphate + Diphosphate + S-Adenosyl-L-methionine <=> ATP + L-Methionine + H2O (R00177, EC 2.5.1.6). Catalysed by S-adenosylmethionine synthetase: DU484_10080.
N-Acetylornithine => L-Ornithine. N-Acetylornithine + H2O <=> Acetate + L-Ornithine (R00669, EC 3.5.1.16). Catalysed by acetylornithine deacetylase: DU484_17835.
L-Arginine => L-Ornithine + Urea. L-Arginine + H2O <=> L-Ornithine + Urea (R00551, EC 3.5.3.1). Catalysed by arginase: rocF (DU484_13550).
D-Ribulose 5-phosphate <=> D-Ribose 5-phosphate. D-Ribose 5-phosphate <=> D-Ribulose 5-phosphate (R01056, EC 5.3.1.6). Catalysed by ribose 5-phosphate isomerase A: DU484_02355.
D-Fructose 1,6-bisphosphate <=> D-Glyceraldehyde 3-phosphate. D-Fructose 1,6-bisphosphate <=> Glycerone phosphate + D-Glyceraldehyde 3-phosphate (R01068, EC 4.1.2.13). Catalysed by fructose-bisphosphate aldolase, class I: DU484_12830; fructose-bisphosphate aldolase / 2-amino-3,7-dideoxy-D-threo-hept-6-ulosonate synthase: DU484_08625.
L-Arogenate => L-Phenylalanine. L-Arogenate <=> L-Phenylalanine + H2O + CO2 (R00691, EC 4.2.1.51). Catalysed by prephenate dehydratase: DU484_06495.
D-Ribose 5-phosphate => 5-Phospho-alpha-D-ribose 1-diphosphate. ATP + D-Ribose 5-phosphate <=> AMP + 5-Phospho-alpha-D-ribose 1-diphosphate (R01049, EC 2.7.6.1). Catalysed by ribose-phosphate pyrophosphokinase: DU484_01870.
3-Methyl-2-oxobutanoic acid => alpha-Isopropylmalate. alpha-Isopropylmalate + CoA <=> Acetyl-CoA + 3-Methyl-2-oxobutanoic acid + H2O (R01213, EC 2.3.3.13). Catalysed by 2-isopropylmalate synthase: DU484_13645.
alpha-Isopropylmalate => (2R,3S)-3-Isopropylmalate. (2R,3S)-3-Isopropylmalate <=> alpha-Isopropylmalate (R10170, EC 4.2.1.33). Catalysed by 3-isopropylmalate/(R)-2-methylmalate dehydratase large subunit: leuC; 3-isopropylmalate/(R)-2-methylmalate dehydratase small subunit: leuD.
(2R,3S)-3-Isopropylmalate => 4-Methyl-2-oxopentanoate. (2R,3S)-3-Isopropylmalate + NAD+ <=> 4-Methyl-2-oxopentanoate + CO2 + NADH + H+ (R10052, EC 1.1.1.85). Catalysed by 3-isopropylmalate dehydrogenase: DU484_13610.
L-Aspartate <=> Oxaloacetate. L-Aspartate + 2-Oxoglutarate <=> Oxaloacetate + L-Glutamate (R00355, EC 2.6.1.1). Catalysed by aspartate aminotransferase: DU484_06835, DU484_10625, DU484_11845.
L-Glutamate => L-Glutamine. ATP + L-Glutamate + Ammonia <=> ADP + Orthophosphate + L-Glutamine (R00253, EC 6.3.1.2). Catalysed by glutamine synthetase: glnA (DU484_01655), DU484_02050.
L-Threonine <=> Glycine. L-Threonine <=> Glycine + Acetaldehyde (R00751, EC 4.1.2.48). Catalysed by threonine aldolase: DU484_01620.
Glycine <=> L-Serine. 5,10-Methylenetetrahydrofolate + Glycine + H2O <=> Tetrahydrofolate + L-Serine (R00945, EC 2.1.2.1). Catalysed by glycine hydroxymethyltransferase: DU484_02015, DU484_15990.
L-Serine => Pyruvate. L-Serine <=> Pyruvate + Ammonia (R00220, EC 4.3.1.19). Catalysed by threonine dehydratase: DU484_02080, DU484_06425.
(S)-1-Pyrroline-5-carboxylate => L-Proline. L-Proline + NAD+ <=> (S)-1-Pyrroline-5-carboxylate + NADH + H+ (R01248, EC 1.5.1.2). Catalysed by pyrroline-5-carboxylate reductase: proC.
O-Phospho-L-serine => L-Cysteine. O-Phospho-L-serine + Hydrogen sulfide <=> L-Cysteine + Orthophosphate (R07274, EC 2.5.1.47). Catalysed by cysteine synthase: cysK, DU484_10095.
L-Histidinol => L-Histidine. L-Histidinol + 2 NAD+ + H2O <=> L-Histidine + 2 NADH + 2 H+ (R01158, EC 1.1.1.23). Catalysed by histidinol dehydrogenase: hisD.
L-Leucine <=> 4-Methyl-2-oxopentanoate. L-Leucine + 2-Oxoglutarate <=> 4-Methyl-2-oxopentanoate + L-Glutamate (R01090, EC 2.6.1.42). Catalysed by branched-chain amino acid aminotransferase: DU484_04915, DU484_09430, DU484_16915.

Modules complete in this genome:
Valine/isoleucine biosynthesis, pyruvate => valine / 2-oxobutanoate => isoleucine (M00019)
Cysteine biosynthesis, serine => cysteine (M00021)
Tryptophan biosynthesis, chorismate => tryptophan (M00023)
Citrate cycle, first carbon oxidation, oxaloacetate => 2-oxoglutarate (M00010)
Glycolysis, core module involving three-carbon compounds (M00002)
PRPP biosynthesis, ribose-5P => PRPP (M00005)
Proline biosynthesis, glutamate => proline (M00015)
Threonine biosynthesis, aspartate => homoserine => threonine (M00018)
Ornithine biosynthesis, mediated by LysW, glutamate => ornithine (M00763)
Isoleucine biosynthesis, threonine => 2-oxobutanoate => isoleucine (M00570)
Leucine biosynthesis, 2-oxoisovalerate => 2-oxoisocaproate (M00432)
Arginine biosynthesis, ornithine => arginine (M00844)
